AGORA2 Bacillus cereus VD136: Pyrimidine synthesis
Organism: Bacillus cereus VD136
21 reactions and 18 genes.

reaction | equation | compartment | EC | gene rule | PMID
Carbamoyl-Phosphate Synthase (Glutamine-Hydrolysing) | 2 ATP + L-glutamine + H2O + Bicarbonate -> 2 ADP + Carbamoyl phosphate + L-glutamate + 2 H+ + phosphate | cytosol | 6.3.5.5 | 1053234.3.4372_1.peg or 1053234.3.4373_4.peg | -
aspartate carbamoyltransferase | L-aspartate + Carbamoyl phosphate -> N-Carbamoyl-L-aspartate + H+ + phosphate | cytosol | 2.1.3.2 | 1053234.3.4375_5.peg | -
Dihydroorotase | (S)-dihydroorotate + H2O <-> N-Carbamoyl-L-aspartate + H+ | cytosol | 3.5.2.3 | 1053234.3.4374_6.peg | -
CTP Synthase (Glutamine) | ATP + L-glutamine + H2O + UTP -> ADP + CTP + L-glutamate + 2 H+ + phosphate | cytosol | 6.3.4.2 | 1053234.3.456_19.peg | -
Orotidine-5-phosphate pyrophosphate phosphoribosyltransferase | Orotate + 5-Phospho-alpha-D-ribose 1-diphosphate -> Orotidine 5-phosphate + Diphosphate | cytosol | 2.4.2.10 | 1053234.3.4368_13.peg | -
Orotidine-5-Phosphate Decarboxylase | H+ + Orotidine 5-phosphate -> CO2 + UMP | cytosol | 4.1.1.23 | 1053234.3.4369_14.peg | -
Uridine Kinase (ATP:Uridine) | ATP + Uridine -> ADP + H+ + UMP | cytosol | 2.7.1.213, 2.7.1.48 | IIW_RS22165 or (IIW_RS15880 or IIW_RS27860 or IIW_RS11000) | -
cytidine kinase (dCTP:Cytidine) | Cytidine + dCTP -> CMP + dCDP + H+ | cytosol | 2.7.1.48 | IIW_RS22165 | -
cytidine kinase (dUTP:Cytidine) | Cytidine + dUTP -> CMP + dUDP + H+ | cytosol | 2.7.1.48 | IIW_RS22165 | -
cytidine kinase (dATP:Cytidine) | Cytidine + dATP -> CMP + dADP + H+ | cytosol | 2.7.1.48 | IIW_RS22165 | -
cytidine kinase (dGTP:Cytidine) | Cytidine + dGTP -> CMP + dGDP + H+ | cytosol | 2.7.1.48 | IIW_RS22165 | -
cytidine kinase (dTTP:Cytidine) | Cytidine + dTTP -> CMP + dTDP + H+ | cytosol | 2.7.1.48 | IIW_RS22165 | -
uridine kinase (GTP:Uridine) | GTP + Uridine -> GDP + H+ + UMP | cytosol | 2.7.1.48 | IIW_RS22165 or (IIW_RS27860 or IIW_RS15880 or IIW_RS11000) | -
uridine kinase (ITP:Uridine) | ITP(3-) + Uridine -> H+ + IDP(3-) + UMP | cytosol | 2.7.1.48 | IIW_RS22165 or (IIW_RS11000 or IIW_RS15880 or IIW_RS27860) | -
uridine kinase (UTP:Uridine) | Uridine + UTP -> H+ + UDP + UMP | cytosol | 2.7.1.48 | IIW_RS22165 | -
uridine kinase (dCTP:Uridine) | dCTP + Uridine -> dCDP + H+ + UMP | cytosol | 2.7.1.48 | IIW_RS22165 | -
uridine kinase (dUTP:Uridine) | dUTP + Uridine -> dUDP + H+ + UMP | cytosol | 2.7.1.48 | IIW_RS22165 | -
uridine kinase (dATP:Uridine) | dATP + Uridine -> dADP + H+ + UMP | cytosol | 2.7.1.48 | IIW_RS22165 | -
uridine kinase (dGTP:Uridine) | dGTP + Uridine -> dGDP + H+ + UMP | cytosol | 2.7.1.48 | IIW_RS22165 | -
uridine kinase (dTTP:Uridine) | dTTP + Uridine -> dTDP + H+ + UMP | cytosol | 2.7.1.48 | IIW_RS22165 | -
yUMP synthetase | alpha-D-Ribose 5-phosphate + uracil <-> H2O + Pseudouridine 5-phosphate | cytosol | 4.2.1.70 | ((IIW_RS22895 or IIW_RS25520 or IIW_RS03610) and IIW_RS19345) or unknown genes and IIW_RS23700 and unknown gene and IIW_RS19775 and IIW_RS09555) | -